De Novo Triacylglycerol Biosynthesis TG(18:3(9Z,12Z,15Z)/20:1(11Z)/22:2(13Z,16Z)) (SMP0067136, PW068146)

Organism: Mus musculus
Category: Metabolite Pathway / Metabolic

Description:
A triglyceride (TG, triacylglycerol, TAG, or triacylglyceride) is an ester derived from glycerol and three fatty acids. Triglycerides are the main constituents of body fat in humans and other animals, as well as vegetable fat. They are also present in the blood to enable the bidirectional transference of adipose fat and blood glucose from the liver, and are a major component of human skin oils (Wikipedia). De novo biosynthesis of triglycerides is also known as the phosphatidic acid pathway, and it is mainly associated with the liver and adipose tissue. All membrane-localized enzymes are coloured dark green in the image. First, dihydroxyacetone phosphate (or glycerone phosphate) from glycolysis is used by the cytosolic enzyme glycerol-3-phosphate dehydrogenase [NAD(+)] to synthesize sn-glycerol 3-phosphate. Second, the mitochondrial outer membrane enzyme glycerol-3-phosphate acyltransferase esterifies an acyl-group to the sn-1 position of sn-glycerol 3-phosphate to form 1-acyl-sn-glycerol 3-phosphate (lysophosphatidic acid or LPA). The next three steps are localized to the endoplasmic reticulum membrane. The enzyme 1-acyl-sn-glycerol-3-phosphate acyltransferase converts LPA into phosphatidic acid (1,2-diacyl-sn-glycerol 3-phosphate) by esterifying an acyl-group to the sn-2 position of the glycerol backbone. Next, magnesium-dependent phosphatidate phosphatase catalyzes the conversion of phosphatidic acid into diacylglycerol. Last, the enzyme diacylglycerol O-acyltransferase synthesizes triacylglycerol from diacylglycerol and a fatty acyl-CoA.

Steps:
1. NADH + Dihydroxyacetone phosphate + Hydrogen Ion => NAD + Glycerol 3-phosphate; enzyme: Glycerol-3-phosphate dehydrogenase [NAD(+)], cytoplasmic (Gpd1)
2. alpha-Linolenoyl-CoA + Glycerol 3-phosphate => Coenzyme A + LPA(18:3(9Z,12Z,15Z)/0:0); enzyme: Glycerol-3-phosphate acyltransferase 1, mitochondrial (Gpam)
3. Transport: LPA(18:3(9Z,12Z,15Z)/0:0) [Mitochondrial Outer Membrane] => LPA(18:3(9Z,12Z,15Z)/0:0) [Endoplasmic Reticulum Membrane]
4. Gondoyl-CoA + LPA(18:3(9Z,12Z,15Z)/0:0) => Coenzyme A + PA(18:3(9Z,12Z,15Z)/20:1(11Z)); enzyme: 1-acyl-sn-glycerol-3-phosphate acyltransferase beta (Agpat2)
5. PA(18:3(9Z,12Z,15Z)/20:1(11Z)) + Water => DG(18:3(9Z,12Z,15Z)/20:1(11Z)/0:0) + Phosphate; enzyme: Phosphatidate phosphatase LPIN1 (Lpin1)
6. DG(18:3(9Z,12Z,15Z)/20:1(11Z)/0:0) + Docosadienoyl-CoA => Coenzyme A + TG(18:3(9Z,12Z,15Z)/20:1(11Z)/22:2(13Z,16Z)); enzyme: Diacylglycerol O-acyltransferase 1 (Dgat1)

Linked pathways:
Glycolysis via Dihydroxyacetone phosphate

Proteins:
Diacylglycerol O-acyltransferase 1 (Dgat1, Q9Z2A7); Glycerol-3-phosphate acyltransferase 1, mitochondrial (Gpam, Q61586); Phosphatidate phosphatase LPIN1 (Lpin1, Q91ZP3); 1-acyl-sn-glycerol-3-phosphate acyltransferase beta (Agpat2, Q8K3K7); Glycerol-3-phosphate dehydrogenase [NAD(+)], cytoplasmic (Gpd1, P13707)

Metabolites:
Coenzyme A; DG(18:3(9Z,12Z,15Z)/20:1(11Z)/0:0); Dihydroxyacetone phosphate; Docosadienoyl-CoA; Glycerol 3-phosphate; Gondoyl-CoA; Hydrogen Ion; LPA(18:3(9Z,12Z,15Z)/0:0); NAD; NADH; PA(18:3(9Z,12Z,15Z)/20:1(11Z)); Phosphate; TG(18:3(9Z,12Z,15Z)/20:1(11Z)/22:2(13Z,16Z)); Water; alpha-Linolenoyl-CoA

References:
PMID 8944226, PMID 3027100, PMID 3755721, PMID 3015943, PMID 11792863, PMID 11138012, PMID 16141072